2702.434 (emmamglass/bacterialvaginosis_interactions), a genome-scale metabolic model of Gardnerella vaginalis: subsystems with one or two reactions
The model file names no subsystems; reactions are grouped by the subsystem or pathway that their identifiers have in BiGG, VMH, KEGG or MetaCyc, so a group may be only a fragment of its pathway.
The model names genes by KEGG entries, such as noa:BKM31_32915. These are probably homologs, not this organism's own genes.

- H2O + (R)-Prunasin <-> Mandelonitrile + ALPHA-D-GLUCOSE in the cytosol. (R)-Prunasin beta-D-glucohydrolase (EC 3.2.1.118), encoded by noa:BKM31_32915 or now:GBF35_11770.
- (R)-Prunasin + ALPHA-D-GLUCOSE <-> (R)-Amygdalin + H2O in the cytosol. amygdalin beta-glucosidase (EC 3.2.1.117), encoded by noa:BKM31_32915 or now:GBF35_11770.
Subsystem: Cyanoamino acid metabolism

- beta-D-Glucosyl-2-coumarinate + H2O <-> beta-D-Glucose + 2-Coumarinate in the cytosol. Beta-D-Glucosyl-2-Coumarinate Glucohydrolase (EC 3.2.1.21), encoded by noa:BKM31_32915 or now:GBF35_11770.
Subsystem: Phenylpropanoid biosynthesis

- Chloroacetic acid + H2O <-> Cl- + Glycolate + H+ in the cytosol. Chloroacetic acid halidohydrolase (EC 3.8.1.2, 3.8.1.3), encoded by gvg:HMPREF0421_20683.
Subsystem: Chlorocyclohexane and chlorobenzene degradation

- 5-Methylthioadenosine + H2O + H+ <-> 5'-Deoxy-5'-methylthioinosine + NH3 in the cytosol. S-Methyl-5'-Thioadenosine Amidohydrolase (EC 3.5.4.31), encoded by ddl:Desdi_2652.
Subsystem: S-methyl-5'-thioadenosine degradation III

- phosphoribosylformiminoaicar-phosphate <-> phosphoribulosylformimino-AICAR-phosphate in the cytosol. 1-(5-Phosphoribosyl)-5-[(5-Phosphoribosylamino)Methylideneamino]Imidazole-4-Carboxamide Ketol-Isomerase (EC 5.3.1.16), encoded by mig:Metig_0128.
- imidazole acetol-phosphate + L-Glutamate <-> L-histidinol-phosphate + 2-Oxoglutarate in the cytosol. 5-Amino-2-oxopentanoate:2-oxoglutarate aminotransferase (EC 2.6.1.9), encoded by gvh:HMPREF9231_0222.
Subsystem: Histidine metabolism

- Acrylamide + H2O -> Acrylate + NH3 in the cytosol. Acrylamidase (EC 3.5.1.4), encoded by lagg:B0E33_10030 or vei:Veis_0353.
Subsystem: Styrene degradation

- Indole-3-acetamide + H2O -> Indoleacetate + NH3 in the cytosol. Indole Acetamide Hydrolase (EC 3.5.1.4), encoded by lagg:B0E33_10030 or vei:Veis_0353.
- Serotonin + Acetyl-CoA -> N-Acetylserotonin + CoA + H+ in the cytosol. Acetyl-CoA:aralkylamine N-acetyltransferase (EC 2.3.1.87), encoded by sff:FOB90_08355.
Subsystem: Tryptophan metabolism

- L-Glutamine + Chorismate <-> 2-amino-2-deoxyisochorismic acid + L-Glutamate in the cytosol. (2S)-2-Amino-4-Deoxychorismate:L-Glutamate Aminotransferase (EC 2.6.1.86), encoded by mste:MSTE_00260.
Subsystem: phenazine-1-carboxylate biosynthesis

- H2CO3 + H+ <-> H2O + CO2 in the cytosol. Carbonic acid hydro-lyase (EC 4.2.1.1), encoded by gvg:HMPREF0421_20156.
Subsystem: cyanate degradation

- Molybdopterin + ATP <-> 5'-O-{[({[(5aR,8R,9aR)-2-amino-4-oxo-6-sulfanyl-7-sulfido-3,5,5a,8,9a,10-hexahydro-4H-pyrano[3,2-g]pteridin-8-yl]methoxy}phosphinato)oxy]phosphinato}adenosine + PPi in the cytosol. ATP:molybdopterin adenylyltransferase (EC 2.7.7.75), encoded by bbay:A4V04_07180.
- Molybdate + 5'-O-{[({[(5aR,8R,9aR)-2-amino-4-oxo-6-sulfanyl-7-sulfido-3,5,5a,8,9a,10-hexahydro-4H-pyrano[3,2-g]pteridin-8-yl]methoxy}phosphinato)oxy]phosphinato}adenosine + H+ <-> Mo-molybdopterin + H2O + AMP in the cytosol. Adenylyl-Molybdopterin:Molybdate Molybdate Transferase (Amp-Forming) (EC 2.10.1.1), encoded by aai:AARI_04680 or iva:Isova_2221.
Subsystem: molybdenum cofactor biosynthesis

- Glycerone + Phosphoenolpyruvate -> Pyruvate + Glycerone-phosphate in the cytosol. Phosphoenolpyruvate:glycerone phosphotransferase (EC 2.7.1.121), encoded by labt:FIU93_29430.
Subsystem: glycerol degradation V

- O-Acetyl-L-serine + Selenide <-> Selenocysteine + Acetate in the cytosol. O3-Acetyl-L-serine acetate-lyase (adding hydrogen sulfide) (EC 2.5.1.47), encoded by pfla:Pflav_073950 or gvg:HMPREF0421_21031.
Subsystem: superpathway of seleno-compound metabolism

- 2 Acetyl-CoA <-> Acetoacetyl-CoA + CoA in the cytosol. Acetyl-Coa C-Acyltransferase, Putative / 3-Ketoacyl-Coa Thiolase, Putative (EC 2.3.1.9), encoded by gvg:HMPREF0421_21107.
- 1-Alcohol + NAD <-> NADH + H+ + RCHO in the cytosol. primary_alcohol:NAD+ oxidoreductase (EC 1.1.1.1, 1.1.1.71), encoded by gvg:HMPREF0421_20841 or gvg:HMPREF0421_21285.
Subsystem: Fatty Acid Degradation

- Butyryl-CoA + Acetyl-CoA <-> 3-Oxohexanoyl-CoA + CoA in the cytosol. Acetyl-Coa C-Acyltransferase, Putative / 3-Ketoacyl-Coa Thiolase, Putative (EC 2.3.1.16, 2.3.1.9), encoded by gvg:HMPREF0421_21107.
Subsystem: Fatty acid elongation

- 3-Ketolactose + H2O <-> 3-Keto-beta-D-galactose + beta-D-Glucose in the cytosol. 3-Ketolactose Hydrolase (EC 3.2.1.23), encoded by lrs:PX52LOC_03356 or tit:Thit_0052 or alus:STSP2_02529 or gvh:HMPREF9231_1385.
Subsystem: lactose degradation II

- (4S,7R)-4-Isopropenyl-7-methyl-2-oxo-oxepanone + H2O -> (3S)-6-Hydroxy-3-isopropenyl-heptanoate + H+ in the cytosol. 4-isopropenyl-7-methyloxepan-2-one lactonohydrolase (EC 3.1.1.83), encoded by lmoi:VV02_08280.
Subsystem: Limonene and pinene degradation

- 2-Oxepanone + H2O -> 6-Hydroxyhexanoate + H+ in the cytosol. epsilon-Caprolactone lactonohydrolase (EC 3.1.1.-, 3.1.1.17), encoded by lmoi:VV02_08280.
Subsystem: Caprolactam degradation

- Alkanesulfonate + O2 + FMNH2 <-> RCHO + H2O + FMN + Sulfite in the cytosol. alkanesulfonate, reduced-FMN:oxygen oxidoreductase (EC 1.14.14.5), encoded by pam:PANA_1376.
Subsystem: Sulfur metabolism

- NADPH + FMN + H+ <-> NADP + FMNH2 in the cytosol. FMN reductase (EC 1.5.1.-, 1.5.1.29, 1.5.1.38), encoded by gvh:HMPREF9231_0112.
Subsystem: Butirosin and neomycin biosynthesis

- UDP-N-acetylglucosamine + Undecaprenylphosphate <-> Undecaprenyl diphospho N-acetyl-glucosamine + UMP in the cytosol. Udp-N-Acetyl-D-Glucosamine:Undecaprenyl-Phosphate N-Acetyl-D-Glucosamine Phosphotransferase (EC 2.7.8.33), encoded by gvg:HMPREF0421_20944.
Subsystem: enterobacterial common antigen biosynthesis

- R-S-Cysteinylglycine + H2O <-> R-S-Alanine + Glycine in the cytosol. Cytosol Aminopeptidase (EC 3.4.11.1, 3.4.11.2, 3.4.11.23), encoded by gvg:HMPREF0421_21190.
- Cys-Gly + H2O <-> Glycine + L-Cysteine in the cytosol. L-cysteinylglycine dipeptidase (EC 3.4.11.1, 3.4.11.2, 3.4.11.23), encoded by gvg:HMPREF0421_21190.
Subsystem: Glutathione metabolism

- Glu-tRNA(Gln) + H2O + ATP + L-Glutamine <-> Gln-tRNA(Gln) + ADP + Phosphate + L-Glutamate + H+ in the cytosol. Glu-Trna(Gln):L-Glutamine Amido-Ligase(Adp-Forming) (EC 6.3.5.7), encoded by gva:HMPREF0424_0106 or gvg:HMPREF0421_20064 or gvg:HMPREF0421_20065 or nac:AQV86_03005.
- Asn-tRNA(Asn) + ADP + Phosphate + L-Glutamate + 2 H+ <-> Asp-tRNA(Asn) + H2O + ATP + L-Glutamine in the cytosol. Asp-tRNA(Asn):L-glutamine amido-ligase (ADP-forming) (EC 6.3.5.6), encoded by gva:HMPREF0424_0106 or gvg:HMPREF0421_20064 or gvg:HMPREF0421_20065 or nac:AQV86_03005.
Subsystem: Aminoacyl-tRNA biosynthesis

- BIOT + ATP -> Biotinyl-5-AMP + PPi in the cytosol. Biotin:CoA ligase (AMP-forming) (EC 6.2.1.11, 6.3.4.10, 6.3.4.11), encoded by gvh:HMPREF9231_1192 or dga:DEGR_01000.
- Apo-[carboxylase] + Biotinyl-5-AMP <-> Holo-[carboxylase] + AMP + 2 H+ in the cytosol. Biotinyl-5'-AMP:apo-[carboxylase] ligase (AMP-forming) (EC 6.3.4.10, 6.3.4.11, 6.3.4.15), encoded by gvh:HMPREF9231_1192 or dga:DEGR_01000.
Subsystem: Biotin metabolism

- H2O + Acetyl-CoA + Acetoacetyl-CoA -> HMG-CoA + CoA + H+ in the cytosol. Hydroxymethylglutaryl Coa Synthase, Mitochondrial (EC 2.3.3.10, 4.1.3.5), encoded by gvg:HMPREF0421_21109.
Subsystem: Synthesis and degradation of ketone bodies

- L-Alanine <-> D-Alanine in the cytosol. ALAR (EC 5.1.1.1), encoded by rrs:RoseRS_2559 or gvg:HMPREF0421_20911 or coa:DR71_1499.
- 2 D-Alanine + ATP -> ADP + Phosphate + H+ + Ala-Ala in the cytosol. ALAALAr (EC 6.3.2.4), encoded by gvh:HMPREF9231_1243.
Subsystem: D-Alanine metabolism

- GM2 + H2O <-> N-Acetyl-beta-D-galactosamine + GM3 in the cytosol. N-Acetyl-D-galactosaminyl-(N-acetylneuraminyl)-D-galactosyl-D- glucosylceramide N-acetylhexosaminohydrolase (EC 3.2.1.52), encoded by acel:acsn021_26320 or gdj:Gdia_1396 or air:NCTC12972_01135 or vig:BKP57_05100.
Subsystem: Glycosphingolipid biosynthesis - ganglio series

- Estrone 3-sulfate + H2O -> Estrone + Sulfate + H+ in the cytosol. Estrone 3-sulfate sulfohydrolase (EC 3.1.6.1, 3.1.6.2), encoded by vir:X953_15095.
Subsystem: Steroid hormone biosynthesis

- Inositol 1-phosphate + H2O -> L-Inositol + Phosphate in the cytosol. 1D-myo-Inositol 1-phosphate phosphohydrolase (EC 3.1.3.25), encoded by gvg:HMPREF0421_20796.
- Inositol 4-phosphate + H2O -> Phosphate + L-Inositol in the cytosol. 1D-myo-Inositol 4-phosphate phosphohydrolase (EC 3.1.3.25), encoded by gvg:HMPREF0421_20796.
Subsystem: Inositol phosphate metabolism

- Q + Succinate <-> QH2 + Fumarate in the cytosol. Complex_II (EC 1.3.5.1), encoded by gvh:HMPREF9231_0611 or gvg:HMPREF0421_20564.
- L-Malate <-> H2O + Fumarate in the cytosol. Fumarate Hydratase (EC 4.2.1.2), encoded by ccv:CCV52592_0433.
Subsystem: Citrate cycle (TCA cycle)

- (2-Naphthyl)methanol + NAD <-> 2-Naphthaldehyde + NADH + H+ in the cytosol. Alcohol:Nad+ Oxidoreductase (EC 1.1.1.1), encoded by gvg:HMPREF0421_20841 or gvg:HMPREF0421_21285.
- 1-Naphthalenemethanol + NAD <-> 1-Naphthaldehyde + NADH + H+ in the cytosol. 1-Hydroxymethylnaphthalene:Nad+ Oxidoreductase (EC 1.1.1.1), encoded by gvg:HMPREF0421_20841 or gvg:HMPREF0421_21285.
Subsystem: Naphthalene degradation

- Retinol + NAD <-> Retinal + NADH + H+ in the cytosol. Retinol Dehydrogenase (EC 1.1.1.1, 1.1.1.105), encoded by gvg:HMPREF0421_20841.
Subsystem: Retinol metabolism

- L-Ascorbate + Protein N-pros-phosphohistidine <-> L-Ascorbate 6-phosphate + Protein histidine in the cytosol. rxn07486 (EC 2.7.1.69), encoded by gvh:HMPREF9231_0676.
Subsystem: Ascorbate and aldarate metabolism

- Glycerone-phosphate + Glyceraldehyde3-phosphate <-> D-fructose-1,6-bisphosphate in the cytosol. Fructose-Bisphosphate Aldolase, Putative (EC 4.1.2.13), encoded by gvh:HMPREF9231_1338.
- CO2 + 3 H+ + Reducedferredoxin <-> CO + H2O + Oxidizedferredoxin in the cytosol. carbon-monoxide,water:ferredoxin oxidoreductase (EC 1.2.7.4), encoded by cthm:CFE_0172.
Subsystem: Methane metabolism

- NH3 + Toxopyrimidine -> (4-amino-2-methylpyrimidin-5-yl)methanaminium + H2O + H+ in the cytosol. 4-amino-5-aminomethyl-2-methylpyrimidine aminohydrolase (EC 3.5.99.2), encoded by gvh:HMPREF9231_0569.
Subsystem: base-degraded thiamine salvage

- Ribose <-> beta-D-Ribofuranose in the cytosol. D-Ribose Pyranase (EC 5.-.-.-, 5.4.99.-, 5.4.99.62), encoded by gvg:HMPREF0421_20201.
Subsystem: ribose phosphorylation

- Butanal + NAD + CoA <-> NADH + H+ + Butyryl-CoA in the cytosol. butanal dehydrogenase (EC 1.2.1.10, 1.2.1.57, 1.2.1.87), encoded by gvg:HMPREF0421_21285.
- 4-Oxobutanoate + NADH + H+ <-> 4-Hydroxybutanoate + NAD in the cytosol. 4-Hydroxybutanoate:NAD+ oxidoreductase (EC 1.1.1.61, 1.2.1.16), encoded by gvh:HMPREF9231_0570.
Subsystem: Butanoate metabolism

- Aminofructose 6-phosphate + ribose-5-phosphate <-> Iminoerythrose 4-phosphate + Sedoheptulose7-phosphate in the cytosol. 1-deoxy-1-imino-D-erythrose 4-phosphate synthase (EC 2.2.1.1), encoded by gvg:HMPREF0421_20791 or apv:Apar_0129.
Subsystem: Biosynthesis of ansamycins

- 2 Reduced-ferredoxins + 3 H+ + H2S + L-Aspartate4-semialdehyde <-> 2 Oxidized-ferredoxins + H2O + Homocysteine in the cytosol. rxn41427_c (EC 2.8.1.m), no gene assigned.
Subsystem: L-methionine biosynthesis IV (archaea)

- L-Lysine + L-2,4-Diaminobutyrate + 2 N5-formyl-N5-hydroxy-L-ornithine + 11 ATP + L-Glutamate + L-Arginine + 2 L-Serine + L-Tyrosine + 2 L-Threonine <-> ferribactin + H2O + 11 PPi + 11 AMP + 22 H+ in the cytosol. rxn42091_c, no gene assigned.
- 2 N5-formyl-N5-hydroxy-L-ornithine + L-Glutamate + L-Lysine + L-Arginine + 2 L-Serine + L-Tyrosine + 2 L-Threonine + L-2,4-Diaminobutyrate <-> ferribactin + 12 H2O in the cytosol. RXN-11126, no gene assigned.
Subsystem: pyoverdine I biosynthesis

- strcoa + Glycerol-3-phosphate <-> 1-octadecanoyl-sn-glycerol 3-phosphate + CoA in the cytosol. Acyl-Coa:Sn-Glycerol-3-Phosphate 1-O-Acyltransferase (EC 2.3.1.15), no gene assigned.
Subsystem: superpathway of phospholipid biosynthesis I (bacteria)

- 8 NAD(P)+ + (2S)-2,3-bis{[(3R,7R,11R)-3,7,11,15-tetramethylhexadecyl]oxy}propyl phosphate <-> 2,3-Bis-O-(geranylgeranyl)glycerol 1-phosphate + 8 NADH-P-OR-NOP + 8 H+ in the cytosol. rxn46348_c (EC 1.3.1.101), no gene assigned.
- 16 Oxidized-ferredoxins + (2S)-2,3-bis{[(3R,7R,11R)-3,7,11,15-tetramethylhexadecyl]oxy}propyl phosphate <-> 16 H+ + 2,3-Bis-O-(geranylgeranyl)glycerol 1-phosphate + 16 Reduced-ferredoxins in the cytosol. rxn45744_c, no gene assigned.
Subsystem: archaetidylserine and archaetidylethanolamine biosynthesis

- L-Alanine + 3-Oxopropanoate <-> Pyruvate + beta-Alanine in the cytosol. L-Alanine:3-oxopropanoate aminotransferase (EC 2.6.1.18), no gene assigned.
Subsystem: beta-Alanine metabolism

- O2 + 3 H+ + Anthranilate + NADH-P-OR-NOP <-> CO2 + NH3 + Catechol + NAD(P)+ in the cytosol. Anthranilate Hydroxylase (EC 1.14.12.1), no gene assigned.
Subsystem: indole-3-acetate degradation

- Pyruvate + Hypotaurine <-> 2-sulfinoacetaldehyde + L-Alanine in the cytosol. rxn42436_c (EC 2.6.1.77), no gene assigned.
- 2-sulfinoacetaldehyde + H2O <-> Acetaldehyde + Sulfite in the cytosol. rxn44232_c, no gene assigned.
Subsystem: hypotaurine degradation

- 3 H2O + H2S + 6 Oxidized-ferredoxins <-> 6 H+ + Sulfite + 6 Reduced-ferredoxins in the cytosol. SULFITE-REDUCTASE-FERREDOXIN-RXN (EC 1.8.7.1), no gene assigned.
Subsystem: assimilatory sulfate reduction II

- 3 H2O + Cellotetraose <-> 4 D-Glucose in the cytosol. rxn46555_c, no gene assigned.
Subsystem: cellulose degradation I (cellulosome)

- fructoselysine + ATP <-> Fructoselysine 6-phosphate + ADP + H+ in the cytosol. rxn11510 (EC 2.7.1.-, 2.7.1.218), no gene assigned.
Subsystem: fructoselysine and psicoselysine degradation

- Dehydrosqualene -> 4,4'-Diaponeurosporene + 6 H+ in the cytosol. 4,4'-Diapophytoene:Fad Oxidoreductase (EC 1.3.8.2), no gene assigned.
- 3 FADH2 + 4,4'-Diaponeurosporene -> 3 FAD + Dehydrosqualene in the cytosol. 4,4'-Diapophytoene:Fad Oxidoreductase (EC 1.3.8.o), no gene assigned.
Subsystem: Carotenoid biosynthesis

- H2O + 2 H+ + Citrulline <-> CO2 + NH3 + Ornithine in the cytosol. L-Citrulline N5-carbamoyldihydrolase (EC 3.5.1.20), no gene assigned.
Subsystem: L-proline biosynthesis II (from arginine)

- 2 Farnesyldiphosphate + NADH-P-OR-NOP <-> 2 PPi + H+ + Supraene + NAD(P)+ in the cytosol. squalene synthase (EC 2.5.1.21), no gene assigned.
Subsystem: superpathway of ergosterol biosynthesis I

- Undecaprenyl diphospho N-acetyl-glucosamine + UDP-N-acetyl-D-mannosamine <-> N-Acetyl-beta-D-mannosaminyl-1,4-N-acetyl-D- glucosaminyldiphosphoundecaprenol + UDP in the cytosol. Udp-N-Acetyl-D-Mannosamine:N-Acetyl-Beta-D-Glucosaminyldiphosphoundecaprenol Beta-1,4-N-Acetylmannosaminyltransferase (EC 2.4.1.187), no gene assigned.
Subsystem: poly(ribitol phosphate) wall teichoic acid biosynthesis I (B. subtilis)

- 2 Fe2+ [extracellular] <-> 2 Fe2+ [cytosol]. RXN-9458.ce, no gene assigned.
Subsystem: iron reduction and absorption

- NAD + 2 H2 + 2 Oxidized-ferredoxins <-> NADH + 3 H+ + 2 Reduced-ferredoxins in the cytosol. bifurcating [FeFe] hydrogenase (EC 1.12.1.4), no gene assigned.
Subsystem: hydrogen production I